137730.8 (emmamglass/ProbioticsAndWomensHealth): Thiamine metabolism
Organism: Falseniella ignava
4 reactions and 6 genes.
The model file names no subsystems; reactions are grouped by the subsystem or pathway that their identifiers have in BiGG, VMH, KEGG or MetaCyc, so a group may be only a fragment of its pathway.
The model names genes by KEGG entries, such as plh:VT85_09140. These are probably homologs, not this organism's own genes.

1. Tmp-Ppase, EC 2.5.1.3
   4-Methyl-5--2-phosphoethyl-thiazole + 4-Amino-2-methyl-5-diphosphomethylpyrimidine + H+ <=> PPi + Thiamine phosphate  (cytosol)
   Genes: plh:VT85_09140

2. Rxnqt-4191.D, EC 3.1.3.-, 3.1.3.100, 3.1.3.2
   Thiamine phosphate + H2O => Thiamin + Phosphate + H+  (cytosol)
   Genes: adc:FOC79_00350 or abae:CL176_00330 or psuu:Psuf_007680 or lil:LA_0134

3. Thiamine Pyrophosphokinase, EC 2.7.6.2
   ATP + Thiamin <=> AMP + TPP + H+  (cytosol)
   Genes: adc:FOC79_00340

4. Thiamin Diphosphate Phosphohydrolase, EC 3.6.1.15
   TPP + H2O <=> Phosphate + H+ + Thiamine phosphate  (cytosol)
   Genes: adc:FOC79_00350 or psuu:Psuf_007680 or lil:LA_0134

Genes: adc:FOC79_00350, abae:CL176_00330, psuu:Psuf_007680, lil:LA_0134, adc:FOC79_00340, plh:VT85_09140